One subsystem of L_lactis_3A (DriesClose/Validation-PaRMMoSaHN), a genome-scale metabolic model of an organism or community that the file does not name: 84 reactions and 9 genes.

1. Butanoate:CoA ligase (AMP-forming), EC 6.2.1.2, 6.2.1.3
   ATP + CoA + Butyrate → PPi + H+ + AMP + Butyryl-CoA  (cytosol)
   Genes: EABAIN_03965

2. Palmitate:CoA ligase (AMP-forming), EC 6.2.1.2, 6.2.1.3
   ATP + CoA + Palmitate → PPi + H+ + AMP + Palmitoyl-CoA  (cytosol)
   Genes: EABAIN_03965

3. FACOAL140(ISO), EC 6.2.1.2, 6.2.1.3
   ATP + CoA + fa1 → PPi + AMP + fa1coa  (cytosol)
   Genes: EABAIN_03965

4. FACOAL150(anteiso), EC 6.2.1.2, 6.2.1.3
   ATP + CoA + fa4 → PPi + AMP + fa4coa  (cytosol)
   Genes: EABAIN_03965

5. FACOAL150(ISO), EC 6.2.1.2, 6.2.1.3
   ATP + CoA + fa3 → PPi + AMP + fa3coa  (cytosol)
   Genes: EABAIN_03965

6. FACOAL160(ISO), EC 6.2.1.2, 6.2.1.3
   ATP + CoA + fa6 → PPi + AMP + fa6coa  (cytosol)
   Genes: EABAIN_03965

7. FACOAL170(anteiso), EC 6.2.1.2, 6.2.1.3
   ATP + CoA + fa12 → PPi + AMP + fa12coa  (cytosol)
   Genes: EABAIN_03965

8. FACOAL170(ISO), EC 6.2.1.2, 6.2.1.3
   ATP + CoA + fa11 → PPi + AMP + fa11coa  (cytosol)
   Genes: EABAIN_03965

9. Dodecanoyl-[acyl-carrier protein]:malonyl-CoA C-acyltransferase(decarboxylating, oxoacyl- and enoyl-reducing), EC 1.3.1.9
   H+ + NADH + (2E)-Dodecenoyl-[acp] → NAD + Dodecanoyl-ACP  (cytosol)
   Genes: EABAIN_02770 or EABAIN_03965

10. dodecanoyl-[acyl-carrier-protein]:malonyl-[acyl-carrier-protein] C-acyltransferase (decarboxylating), EC 2.3.1.180
   H+ + Dodecanoyl-ACP + Malonyl-acyl-carrierprotein- → CO2 + 3-oxotetradecanoyl-acp + ACP  (cytosol)
   Genes: EABAIN_03965 or EABAIN_04180 or EABAIN_04200

11. Dodecanoyl-[acyl-carrier-protein] hydrolase, EC 3.1.2.21
   H2O + Dodecanoyl-ACP → H+ + ACP + ddca  (cytosol)
   Genes: EABAIN_04460 or EABAIN_04575 or EABAIN_13095

12. acyl-coenzyme A ligase, EC 6.2.1.2, 6.2.1.3
   ATP + CoA + ddca → PPi + H+ + AMP + Lauroyl-CoA  (cytosol)
   Genes: EABAIN_03965

13. (3R)-3-Hydroxybutanoyl-[acyl-carrier-protein] hydro-lyase, EC 4.2.1.59, 4.2.1.58, 4.2.1.60, 4.2.1.61
   (R)-3-Hydroxybutanoyl-[acyl-carrier protein] → H2O + But-2-enoyl-[acyl-carrier protein]  (cytosol)
   Genes: EABAIN_02765 or EABAIN_04210

14. Butyryl-[acyl-carrier protein]:malonyl-CoA C-acyltransferase(decarboxylating, oxoacyl- and enoyl-reducing), EC 1.3.1.9
   H+ + NADH + But-2-enoyl-[acyl-carrier protein] → NAD + Butyryl-ACP  (cytosol)
   Genes: EABAIN_02770 or EABAIN_03965

15. butyryl-[acyl-carrier protein]:malonyl-[acyl-carrier-protein] C-acyltransferase (decarboxylating), EC 2.3.1.180
   H+ + Butyryl-ACP + Malonyl-acyl-carrierprotein- → CO2 + 3-Oxohexanoyl-[acp] + ACP  (cytosol)
   Genes: EABAIN_03965 or EABAIN_04180 or EABAIN_04200

16. 3-hydroxyacyl-[acyl-carrier-protein] dehydratase (n-C4:0), EC 4.2.1.59, 4.2.1.58, 4.2.1.60, 4.2.1.61
   (R)-3-Hydroxyacyl-[acyl-carrier protein] ⇌ H2O + But-2-enoyl-[acyl-carrier protein]  (cytosol)
   Genes: EABAIN_02765 or EABAIN_04210

17. (3R)-3-Hydroxybutanoyl-[acyl-carrier-protein] hydro-lyase, EC 4.2.1.59, 4.2.1.58, 4.2.1.60, 4.2.1.61
   D-3-Hydroxyhexanoyl-[acp] ⇌ H2O + (2E)-Hexenoyl-[acp]  (cytosol)
   Genes: EABAIN_02765 or EABAIN_03965 or EABAIN_04210

18. Hexanoyl-[acyl-carrier protein]:malonyl-CoA C-acyltransferase(decarboxylating, oxoacyl- and enoyl-reducing), EC 1.3.1.9
   H+ + NADH + (2E)-Hexenoyl-[acp] → NAD + Hexanoyl-ACP  (cytosol)
   Genes: EABAIN_02770 or EABAIN_03965

19. hexanoyl-[acyl-carrier protein]:malonyl-[acyl-carrier-protein] C-acyltransferase (decarboxylating), EC 2.3.1.180
   H+ + Hexanoyl-ACP + Malonyl-acyl-carrierprotein- → CO2 + 3-oxooctanoyl-acp + ACP  (cytosol)
   Genes: EABAIN_03965 or EABAIN_04180 or EABAIN_04200

20. (3R)-3-Hydroxypalmitoyl-[acyl-carrier-protein] hydro-lyase, EC 4.2.1.59, 4.2.1.58, 4.2.1.60, 4.2.1.61
   R-3-hydroxypalmitoyl-acyl-carrierprotein- ⇌ H2O + (2E)-Hexadecenoyl-[acp]  (cytosol)
   Genes: EABAIN_02765 or EABAIN_03965 or EABAIN_04210

21. Hexadecanoyl-[acyl-carrier protein]:malonyl-CoA C-acyltransferase(decarboxylating, oxoacyl- and enoyl-reducing), EC 1.3.1.9
   H+ + NADH + (2E)-Hexadecenoyl-[acp] → NAD + hexadecanoyl-acp  (cytosol)
   Genes: EABAIN_02770 or EABAIN_03965

22. trans hexadecenoyl-[acp] reductase, EC 1.3.1.9
   H+ + NADH + (2E)-Hexadecenoyl-[acp] → NAD + Palmitoyl-ACP  (cytosol)
   Genes: EABAIN_02770

23. 3-oxoacyl-[acyl-carrier-protein] synthase (n-C18:0), EC 2.3.1.179, 2.3.1.41
   H+ + Malonyl-acyl-carrierprotein- + Palmitoyl-ACP → CO2 + ACP + 3-Oxooctadecanoyl-[acyl-carrier protein]  (cytosol)
   Genes: EABAIN_04200

24. (3R)-3-Hydroxybutanoyl-[acyl-carrier-protein] hydro-lyase, EC 4.2.1.59, 4.2.1.58, 4.2.1.60, 4.2.1.61
   (R)-3-Hydroxydecanoyl-[acyl-carrier protein] ⇌ H2O + (2E)-Decenoyl-[acp]  (cytosol)
   Genes: EABAIN_02765 or EABAIN_03965 or EABAIN_04210

25. Decanoyl-[acyl-carrier protein]:malonyl-CoA C-acyltransferase(decarboxylating, oxoacyl- and enoyl-reducing), EC 1.3.1.9
   H+ + NADH + (2E)-Decenoyl-[acp] → NAD + Decanoyl-ACP  (cytosol)
   Genes: EABAIN_02770 or EABAIN_03965

26. Decanoyl-[acyl-carrier protein]:malonyl-[acyl-carrier-protein] C-acyltransferase (decarboxylating), EC 2.3.1.180
   H+ + Decanoyl-ACP + Malonyl-acyl-carrierprotein- → CO2 + 3-oxododecanoyl-acp + ACP  (cytosol)
   Genes: EABAIN_03965 or EABAIN_04180 or EABAIN_04200

27. fatty-acyl-ACP hydrolase, EC 3.1.2.14
   H2O + Decanoyl-ACP → H+ + ACP + Decanoate  (cytosol)

28. fatty-acid--CoA ligase (decanoate), peroxisomal, EC 6.2.1.2, 6.2.1.3
   ATP + CoA + Decanoate → PPi + H+ + AMP + Decanoyl-CoA  (cytosol)
   Genes: EABAIN_03965

29. (3R)-3-Hydroxybutanoyl-[acyl-carrier-protein] hydro-lyase, EC 4.2.1.59, 4.2.1.58, 4.2.1.60, 4.2.1.61
   (R)-3-Hydroxyoctanoyl-[acyl-carrier protein] → H2O + (2E)-Octenoyl-[acp]  (cytosol)
   Genes: EABAIN_02765 or EABAIN_03965 or EABAIN_04210

30. Octanoyl-[acyl-carrier protein]:malonyl-CoA C-acyltransferase(decarboxylating, oxoacyl- and enoyl-reducing), EC 1.3.1.9
   H+ + NADH + (2E)-Octenoyl-[acp] → NAD + Octanoyl-ACP  (cytosol)
   Genes: EABAIN_02770 or EABAIN_03965

31. Octanoyl-[acyl-carrier protein]:malonyl-[acyl-carrier-protein] C-acyltransferase (decarboxylating), EC 2.3.1.180
   H+ + Octanoyl-ACP + Malonyl-acyl-carrierprotein- → CO2 + 3-oxodecanoyl-acp + ACP  (cytosol)
   Genes: EABAIN_03965 or EABAIN_04180 or EABAIN_04200

32. fatty-acyl-ACP hydrolase, EC 3.1.2.14
   H2O + Octanoyl-ACP → H+ + ACP + octanoate  (cytosol)

33. octanoyl-CoA ligase, EC 6.2.1.2, 6.2.1.3
   ATP + CoA + octanoate → PPi + H+ + AMP + Octanoyl-CoA  (cytosol)
   Genes: EABAIN_03965

34. (3R)-3-Hydroxypalmitoyl-[acyl-carrier-protein] hydro-lyase, EC 4.2.1.59, 4.2.1.58, 4.2.1.60, 4.2.1.61
   HMA ⇌ H2O + (2E)-Tetradecenoyl-[acp]  (cytosol)
   Genes: EABAIN_02765 or EABAIN_03965 or EABAIN_04210

35. Tetradecanoyl-[acyl-carrier protein]:malonyl-CoA C-acyltransferase(decarboxylating, oxoacyl- and enoyl-reducing), EC 1.3.1.9
   H+ + NADH + (2E)-Tetradecenoyl-[acp] → NAD + Myristoyl-ACP  (cytosol)
   Genes: EABAIN_02770 or EABAIN_03965

36. Tetradecanoyl-[acyl-carrier protein]:malonyl-[acyl-carrier-protein] C-acyltransferase (decarboxylating), EC 2.3.1.180
   H+ + Myristoyl-ACP + Malonyl-acyl-carrierprotein- → CO2 + 3-oxohexadecanoyl-acp + ACP  (cytosol)
   Genes: EABAIN_03965 or EABAIN_04180 or EABAIN_04200

37. fatty-acyl-ACP hydrolase, EC 3.1.2.14
   H2O + Myristoyl-ACP → H+ + ACP + Myristic acid  (cytosol)

38. acyl-coenzyme A ligase, EC 6.2.1.2, 6.2.1.3
   ATP + CoA + Myristic acid → PPi + H+ + AMP + Myristoyl-CoA  (cytosol)
   Genes: EABAIN_03965

39. acyl-[acyl-carrier-protein]:NAD+ oxidoreductase, EC 1.3.1.9
   H+ + NADH + trans-2,3-Dehydroacyl-[acyl-carrier protein] → NAD + Acyl-[acyl-carrier protein]  (cytosol)
   Genes: EABAIN_02770

40. (3R)-3-Hydroxypalmitoyl-[acyl-carrier protein] hydro-lyase, EC 4.2.1.59, 4.2.1.58, 4.2.1.60, 4.2.1.61
   R-3-hydroxypalmitoyl-acyl-carrierprotein- ⇌ H2O + 2-Hexadecenoyl-[acyl-carrier protein]  (cytosol)
   Genes: EABAIN_02765 or EABAIN_04210

41. rxn07579, EC 1.3.1.9
   H+ + NADH + (2E)-Octadecenoyl-[acp] → NAD + Stearoyl-[acyl-carrier protein]  (cytosol)
   Genes: EABAIN_02770

42. RXN-9548, EC 3.1.2.14
   H2O + Stearoyl-[acyl-carrier protein] → H+ + ACP + ocdca  (cytosol)

43. acyl-coenzyme A ligase, EC 6.2.1.2, 6.2.1.3
   ATP + CoA + ocdca → PPi + H+ + AMP + strcoa  (cytosol)
   Genes: EABAIN_03965

44. 3-hydroxyacyl-[acyl-carrier-protein] dehydratase (n-C12:1), EC 4.2.1.59, 4.2.1.58, 4.2.1.60, 4.2.1.61
   (R)-3-hydroxy-cis-dodec-5-enoyl-[acyl-carrier protein] → H2O + trans-3-cis-5-dodecenoyl-[acyl-carrier protein]  (cytosol)
   Genes: EABAIN_02765 or EABAIN_04210

45. enoyl-[acyl-carrier-protein] reductase (NADH) (n-C12:1), EC 1.3.1.9
   H+ + NADH + trans-3-cis-5-dodecenoyl-[acyl-carrier protein] ⇌ NAD + cis-dodec-5-enoyl-[acyl-carrier protein]  (cytosol)
   Genes: EABAIN_02770

46. 3-oxoacyl-[acyl-carrier-protein] synthase (n-C14:1), EC 2.3.1.179, 2.3.1.41
   H+ + Malonyl-acyl-carrierprotein- + cis-dodec-5-enoyl-[acyl-carrier protein] → CO2 + ACP + 3-oxo-cis-myristol-7-eoyl-[acyl-carrier protein]  (cytosol)
   Genes: EABAIN_04200

47. 3-hydroxyacyl-[acyl-carrier-protein] dehydratase (n-C14:1), EC 4.2.1.59, 4.2.1.58, 4.2.1.60, 4.2.1.61
   (R)-3-hydroxy-cis-myristol-7-eoyl-[acyl-carrier protein] → H2O + trans-3-cis-7-myristoleoyl-[acyl-carrier protein]  (cytosol)
   Genes: EABAIN_02765 or EABAIN_04210

48. enoyl-[acyl-carrier-protein] reductase (NADH) (n-C14:1), EC 1.3.1.9
   H+ + NADH + trans-3-cis-7-myristoleoyl-[acyl-carrier protein] ⇌ NAD + Tetradecenoyl-ACP  (cytosol)
   Genes: EABAIN_02770

49. 3-oxoacyl-[acyl-carrier-protein] synthase (n-C16:1), EC 2.3.1.179, 2.3.1.41
   H+ + Malonyl-acyl-carrierprotein- + Tetradecenoyl-ACP → CO2 + ACP + 3-oxo-cis-palm-9-eoyl-[acyl-carrier protein]  (cytosol)
   Genes: EABAIN_04200

50. 3-hydroxyacyl-[acyl-carrier-protein] dehydratase (n-C16:1), EC 4.2.1.59, 4.2.1.58, 4.2.1.60, 4.2.1.61
   (R)-3-hydroxy-cis-palm-9-eoyl-[acyl-carrier protein] → H2O + trans-3-cis-9-palmitoleoyl-[acyl-carrier protein]  (cytosol)
   Genes: EABAIN_02765 or EABAIN_04210

51. enoyl-[acyl-carrier-protein] reductase (NADH) (n-C16:1), EC 1.3.1.9
   H+ + NADH + trans-3-cis-9-palmitoleoyl-[acyl-carrier protein] ⇌ NAD + Hexadecenoyl-ACP  (cytosol)
   Genes: EABAIN_02770

52. 3-oxoacyl-[acyl-carrier-protein] synthase (n-C18:1), EC 2.3.1.179, 2.3.1.41
   H+ + Malonyl-acyl-carrierprotein- + Hexadecenoyl-ACP → CO2 + ACP + 3-oxo-cis-vacc-11-enoyl-[acyl-carrier protein]  (cytosol)
   Genes: EABAIN_04200

53. 3-hydroxyacyl-[acyl-carrier-protein] dehydratase (n-C18:0), EC 4.2.1.59, 4.2.1.58, 4.2.1.60, 4.2.1.61
   R-3-Hydroxyoctadecanoyl-acyl-carrierprotein- → H2O + trans-octadec-2-enoyl-[acyl-carrier protein]  (cytosol)
   Genes: EABAIN_02765 or EABAIN_04210

54. 3-hydroxyacyl-[acyl-carrier-protein] dehydratase (n-C18:1), EC 4.2.1.59, 4.2.1.58, 4.2.1.60, 4.2.1.61
   (R)-3-hydroxy-cis-vacc-11-enoyl-[acyl-carrier protein] → H2O + trans-3-cis-11-vacceoyl-[acyl-carrier protein]  (cytosol)
   Genes: EABAIN_02765 or EABAIN_04210

55. enoyl-[acyl-carrier-protein] reductase (NADH) (n-C18:1), EC 1.3.1.9
   H+ + NADH + trans-3-cis-11-vacceoyl-[acyl-carrier protein] ⇌ NAD + Octadecenoyl-ACP  (cytosol)
   Genes: EABAIN_02770

56. 3-oxoacyl-[acyl-carrier-protein] synthase (n-C12:1), EC 2.3.1.179, 2.3.1.41
   H+ + Malonyl-acyl-carrierprotein- + cis-dec-3-enoyl-[acyl-carrier protein] → CO2 + ACP + 3-oxo-cis-dodec-5-enoyl-[acyl-carrier protein]  (cytosol)
   Genes: EABAIN_04200

57. fatty-acid-CoA ligase (decanoate transport via vectoral Co-A coupling), EC 6.2.1.2, 6.2.1.3
   ATP [cytosol] + CoA [cytosol] + H+ [extracellular space] + Decanoate [extracellular space] → PPi [cytosol] + 2 H+ [cytosol] + AMP [cytosol] + Decanoyl-CoA [cytosol]
   Genes: EABAIN_03965

58. fatty-acid-CoA ligase (dodecanoate transport via vectoral Co-A coupling), EC 6.2.1.2, 6.2.1.3
   ATP [cytosol] + CoA [cytosol] + H+ [extracellular space] + ddca [extracellular space] → PPi [cytosol] + 2 H+ [cytosol] + AMP [cytosol] + Lauroyl-CoA [cytosol]
   Genes: EABAIN_03965

59. fatty-acid-CoA ligase (tetradecanoate transport via vectoral Co-A coupling), EC 6.2.1.2, 6.2.1.3
   ATP [cytosol] + CoA [cytosol] + H+ [extracellular space] + Myristic acid [extracellular space] → PPi [cytosol] + 2 H+ [cytosol] + AMP [cytosol] + Myristoyl-CoA [cytosol]
   Genes: EABAIN_03965

60. fatty-acid-CoA ligase (tetradecenoate transport via vectoral Co-A coupling), EC 6.2.1.2, 6.2.1.3
   ATP [cytosol] + CoA [cytosol] + H+ [extracellular space] + tetradecenoate [extracellular space] → PPi [cytosol] + H+ [cytosol] + AMP [cytosol] + Tetradecenoyl-CoA [cytosol]
   Genes: EABAIN_03965

61. fatty-acid-CoA ligase (hexadecanoate transport via vectoral Co-A coupling), EC 6.2.1.2, 6.2.1.3
   ATP [cytosol] + CoA [cytosol] + H+ [extracellular space] + Palmitate [extracellular space] → PPi [cytosol] + 2 H+ [cytosol] + AMP [cytosol] + Palmitoyl-CoA [cytosol]
   Genes: EABAIN_03965

62. fatty-acid-CoA ligase (hexadecenoate transport via vectoral Co-A coupling), EC 6.2.1.2, 6.2.1.3
   ATP [cytosol] + CoA [cytosol] + H+ [extracellular space] + hexadecenoate [extracellular space] → PPi [cytosol] + H+ [cytosol] + AMP [cytosol] + Hexadecenoyl-CoA [cytosol]
   Genes: EABAIN_03965

63. fatty-acid-CoA ligase (octadecanoate transport via vectoral Co-A coupling), EC 6.2.1.2, 6.2.1.3
   ATP [cytosol] + CoA [cytosol] + H+ [extracellular space] + ocdca [extracellular space] → PPi [cytosol] + 2 H+ [cytosol] + AMP [cytosol] + strcoa [cytosol]
   Genes: EABAIN_03965

64. fatty-acid-CoA ligase (octadecenoate transport via vectoral Co-A coupling), EC 6.2.1.2, 6.2.1.3
   ATP [cytosol] + CoA [cytosol] + H+ [extracellular space] + octadecenoate [extracellular space] → PPi [cytosol] + H+ [cytosol] + AMP [cytosol] + Octadecenoyl-CoA [cytosol]
   Genes: EABAIN_03965

65. fatty-acid-CoA ligase (hexanoate transport via vectoral Co-A coupling), EC 6.2.1.2, 6.2.1.3
   ATP [cytosol] + CoA [cytosol] + H+ [extracellular space] + Hexanoate [extracellular space] → PPi [cytosol] + 2 H+ [cytosol] + AMP [cytosol] + Hexanoyl-CoA [cytosol]
   Genes: EABAIN_03965

66. fatty-acid-CoA ligase (octanoate transport via vectoral Co-A coupling), EC 6.2.1.2, 6.2.1.3
   ATP [cytosol] + CoA [cytosol] + H+ [extracellular space] + octanoate [extracellular space] → PPi [cytosol] + 2 H+ [cytosol] + AMP [cytosol] + Octanoyl-CoA [cytosol]
   Genes: EABAIN_03965

67. fatty-acid--CoA ligase (octadecynoate), EC 6.2.1.2, 6.2.1.3
   ATP + CoA + octadecynoate → PPi + AMP + Octadecynoyl-CoA  (cytosol)
   Genes: EABAIN_03965

68. fatty-acyl-ACP hydrolase, EC 3.1.2.14
   H2O + Octadecanoyl-ACP → H+ + ACP + ocdca  (cytosol)

69. fatty-acid--CoA ligase (Iso-C16:1), EC 6.2.1.2, 6.2.1.3
   ATP + CoA + Fatty acid (Iso-C16:1) ⇌ PPi + H+ + AMP + Iso-C16:1 CoA  (cytosol)
   Genes: EABAIN_03965

70. fatty-acid--CoA ligase (anteiso-C17:1), EC 6.2.1.2, 6.2.1.3
   ATP + CoA + Fatty acid (Anteiso-C17:1) ⇌ PPi + H+ + AMP + Anteiso-C17:1 CoA  (cytosol)
   Genes: EABAIN_03965

71. fatty-acid--CoA ligase (Iso-C17:1), EC 6.2.1.2, 6.2.1.3
   ATP + CoA + Fatty acid (Iso-C17:1) ⇌ PPi + H+ + AMP + Iso-C17:1 CoA  (cytosol)
   Genes: EABAIN_03965

72. fatty-acid--CoA ligase (Iso-C14:0), EC 6.2.1.2, 6.2.1.3
   ATP + CoA + fa1 → PPi + AMP + Iso-C14:0 CoA  (cytosol)
   Genes: EABAIN_03965

73. fatty-acid--CoA ligase (anteiso-C15:0), EC 6.2.1.2, 6.2.1.3
   ATP + CoA + fa4 → PPi + AMP + Anteiso-C15:0 CoA  (cytosol)
   Genes: EABAIN_03965

74. fatty-acid--CoA ligase (Iso-C15:0), EC 6.2.1.2, 6.2.1.3
   ATP + CoA + fa3 → PPi + AMP + Iso-C15:0 CoA  (cytosol)
   Genes: EABAIN_03965

75. fatty-acid--CoA ligase (Iso-C16:0), EC 6.2.1.2, 6.2.1.3
   ATP + CoA + fa6 → PPi + AMP + Iso-C16:0 CoA  (cytosol)
   Genes: EABAIN_03965

76. fatty-acid--CoA ligase (Iso-C17:0), EC 6.2.1.2, 6.2.1.3
   ATP + CoA + fa11 → PPi + AMP + Iso-C17:0 CoA  (cytosol)
   Genes: EABAIN_03965

77. acyl coa transferase (c18:1(c9)), EC 6.2.1.2, 6.2.1.3
   ATP + CoA + Oleate → PPi + H+ + AMP + cis-octadec-9-enoyl-coa  (cytosol)
   Genes: EABAIN_03965

78. b-ketoacyl synthetase (Iso-C14:0), EC 2.3.1.179, 2.3.1.41
   12 H+ + 8 NADPH + 4 Malonyl-acyl-carrierprotein- + Iso-C6:0 ACP → 4 H2O + 4 CO2 + 8 NADP + 4 ACP + Iso-C14:0 ACP  (cytosol)
   Genes: EABAIN_04200

79. b-ketoacyl synthetase (Iso-C15:0), EC 2.3.1.179, 2.3.1.41
   12 H+ + 8 NADPH + 4 Malonyl-acyl-carrierprotein- + Iso-C7:0 ACP → 4 H2O + 4 CO2 + 8 NADP + 4 ACP + iso-C15:0 ACP  (cytosol)
   Genes: EABAIN_04200

80. b-ketoacyl synthetase (C15:0), EC 2.3.1.179, 2.3.1.41
   15 H+ + 10 NADPH + 5 Malonyl-acyl-carrierprotein- + Fatty Acid (n-C5:0 ACP) → 5 H2O + 5 CO2 + 10 NADP + 5 ACP + pentadecanoyl-ACP (n-C15:0ACP)  (cytosol)
   Genes: EABAIN_04200

81. b-ketoacyl synthetase (Iso-C16:0), EC 2.3.1.179, 2.3.1.41
   15 H+ + 10 NADPH + 5 Malonyl-acyl-carrierprotein- + Iso-C6:0 ACP → 5 H2O + 5 CO2 + 10 NADP + 5 ACP + Iso-C16:0 ACP  (cytosol)
   Genes: EABAIN_04200

82. b-ketoacyl synthetase (C17:0), EC 2.3.1.179, 2.3.1.41
   18 H+ + 12 NADPH + 6 Malonyl-acyl-carrierprotein- + Fatty Acid (n-C5:0 ACP) → 6 H2O + 6 CO2 + 12 NADP + 6 ACP + heptadecanoyl-ACP (n-C17:0ACP)  (cytosol)
   Genes: EABAIN_04200

83. MALONYL-ACPDECARBOX-RXN, EC 2.3.1.179, 2.3.1.41
   H+ + Malonyl-acyl-carrierprotein- → CO2 + Acetyl-ACP  (cytosol)
   Genes: EABAIN_04200

84. Acyl-[acyl-carrier-protein]:malonyl-[acyl-carrier-protein] C-acyltransferase (decarboxylating), EC 2.3.1.180
   H+ + Malonyl-acyl-carrierprotein- + Acetyl-ACP → CO2 + Acetoacetyl-ACP + ACP  (cytosol)
   Genes: EABAIN_03965 or EABAIN_04180 or EABAIN_04200

Genes: EABAIN_03965, EABAIN_02770, EABAIN_02765, EABAIN_04210, EABAIN_04180, EABAIN_04200, EABAIN_04460, EABAIN_04575, EABAIN_13095

Subsystem: stearate biosynthesis II (bacteria and plants)